Bacillus_subtilis_subsp._subtilis_str._168_SEED_model (yw595/SEED): Arginine and Ornithine Degradation
Organism: Bacillus subtilis subsp. subtilis str. 168
3 reactions and 4 genes.

reaction | equation | compartment | EC | gene rule | PMID
L-1-Pyrroline-5-carboxylate:NAD+ oxidoreductase | 2 H2O + NAD + 1-Pyrroline-5-carboxylate ⇌ NADH + L-Glutamate + H+ | cytosol | 1.5.1.12 | (peg.322) or (peg.3784) | -
L-Ornithine:2-oxo-acid aminotransferase | 2-Oxoglutarate + Ornithine ⇌ L-Glutamate + L-Glutamate5-semialdehyde | cytosol | 2.6.1.13 | peg.4040 | -
L-Arginine amidinohydrolase | H2O + L-Arginine ⇌ Ornithine + Urea | cytosol | 3.5.3.1 | peg.4038 | -

Genes: peg.322, peg.3784, peg.4040, peg.4038